Tetrahydrobiopterin metabolism in Staphylococcus aureus subsp aureus 58 424
Subsystem of AGORA2 Staphylococcus aureus subsp aureus 58 424, a genome-scale metabolic model of Staphylococcus aureus subsp aureus 58 424, version 2.01. It holds 3 reactions and 2 genes.

1. 6, 7-Dihydropteridine Reductase, EC 1.5.1.34
   6,7-dihydrobiopterin + proton + Nicotinamide adenine dinucleotide - reduced → Nicotinamide adenine dinucleotide + 5,6,7,8-tetrahydrobiopterin  (cytosol)
   Genes: SCAG_RS07650
   MetaNetX MNXR97436

2. GTP Cyclohydrolase I, EC 3.5.4.16
   GTP + Water → 7,8-dihydroneopterin 3-triphosphate(4-) + Formate + proton  (cytosol)
   Genes: 585144.3.1438_2.peg
   Rhea 17476; KEGG R00424; MetaNetX MNXR100453

3. NADPH:6, 7-Dihydropteridine Oxidoreductase Ec:1.5.1.34
   6,7-dihydrobiopterin + proton + Nicotinamide adenine dinucleotide phosphate - reduced → Nicotinamide adenine dinucleotide phosphate + 5,6,7,8-tetrahydrobiopterin  (cytosol)
   Genes: SCAG_RS07650
   MetaNetX MNXR105334